AGORA2 Streptococcus pneumoniae GA11304: Glycine, serine, alanine, and threonine metabolism
Organism: Streptococcus pneumoniae GA11304
11 reactions and 10 genes.

1. aspartate kinase, irreversible (ASPKi)
   L-aspartate + ATP => 4-Phospho-L-aspartate + ADP  (cytosol)
   Genes: 760763.3.413.peg

2. aspartate-semialdehyde dehydrogenase (ASAD), EC 1.2.1.11
   L-Aspartate 4-semialdehyde + NADP+ + phosphate <=> 4-Phospho-L-aspartate + H+ + NADPH  (cytosol)
   Genes: 760763.3.1435_2.peg

3. homoserine dehydrogenase (NADH) (HSDx), EC 1.1.1.3
   L-homoserine + NAD+ <=> L-Aspartate 4-semialdehyde + H+ + NADH  (cytosol)
   Genes: 760763.3.731.peg

4. homoserine dehydrogenase (NADPH) (HSDy), EC 1.1.1.3
   L-homoserine + NADP+ <=> L-Aspartate 4-semialdehyde + H+ + NADPH  (cytosol)
   Genes: 760763.3.731.peg

5. homoserine kinase (HSK), EC 2.7.1.39
   ATP + L-homoserine => ADP + H+ + O-phosphonato-L-homoserine(2-)  (cytosol)
   Genes: 760763.3.730_6.peg

6. Threonine Synthase (THRS), EC 4.2.3.1
   H2O + O-phosphonato-L-homoserine(2-) => phosphate + L-threonine  (cytosol)
   Genes: 760763.3.2094.peg

7. L-Threonine Deaminase (THRD_L), EC 4.3.1.19
   L-threonine => 2-Oxobutanoate + Ammonium  (cytosol)
   Genes: 760763.3.452_1.peg or 760763.3.453_1.peg

8. 3-Phospho-D-glycerateNAD+ 2-oxidoreductase (PGCDr), EC 1.1.1.95
   3-Phospho-D-glycerate + NAD+ <=> 3-phosphonatooxypyruvate(3-) + H+ + NADH  (cytosol)

9. Phosphoserine Transaminase (PSERT), EC 2.6.1.52
   3-phosphonatooxypyruvate(3-) + L-glutamate => 2-Oxoglutarate + O-Phospho-L-serine  (cytosol)

10. Phosphoserine Phosphatase (L-Serine) (PSP_L), EC 3.1.3.3
   H2O + O-Phospho-L-serine => phosphate + L-serine  (cytosol)
   Genes: 760763.3.1530_4.peg or 760763.3.1531_4.peg

11. Glycine Hydroxymethyltransferase, Reversible (GHMT2r), EC 2.1.2.1
   L-serine + 5,6,7,8-Tetrahydrofolate <=> Glycine + H2O + 5,10-Methylenetetrahydrofolate  (cytosol)
   Genes: 760763.3.1443.peg

Genes: 760763.3.1435_2.peg, 760763.3.413.peg, 760763.3.1443.peg, 760763.3.731.peg, 760763.3.730_6.peg, 760763.3.1530_4.peg, 760763.3.1531_4.peg, 760763.3.452_1.peg, 760763.3.453_1.peg, 760763.3.2094.peg